Glycolysis/gluconeogenesis in Olsenella uli DSM 7084
Subsystem of AGORA 1.03 Olsenella uli DSM 7084, a genome-scale metabolic model of Olsenella uli DSM 7084. It holds 29 reactions and 42 genes.

- Water + Salicin 6-phosphate -> 2-(Hydroxymethyl)phenol + D-Glucose 6-phosphate in the cytosol. 6-phospho-beta-glucosidase (EC 3.2.1.86), encoded by g.2670.peg.1045.
- D-Glucose 6-phosphate <-> beta-D-glucose 6-phosphate in the cytosol. alpha-D-Glucose 6-phosphate ketol-isomerase (EC 5.1.3.15, 5.3.1.9), encoded by g.2670.peg.440 or g.2670.peg.147.
- beta-D-glucose 6-phosphate <-> D-Fructose 6-phosphate in the cytosol. beta-D-Glucose 6-phosphate ketol-isomerase (EC 5.3.1.9), encoded by g.2670.peg.440 or g.2670.peg.147.
- ATP + D-Fructose 6-phosphate -> ADP + D-Fructose 1,6-bisphosphate + proton in the cytosol. Phosphofructokinase (EC 2.7.1.11), encoded by 633147.4.peg.1192 or 633147.4.peg.490.
- D-Fructose 1,6-bisphosphate <-> Dihydroxyacetone phosphate + Glyceraldehyde 3-phosphate in the cytosol. Fructose-Bisphosphate Aldolase (EC 4.1.2.13), encoded by 633147.4.peg.109 or 633147.4.peg.402 or 633147.4.peg.62 or 633147.4.peg.677 or 633147.4.peg.691.
- Dihydroxyacetone phosphate <-> Glyceraldehyde 3-phosphate in the cytosol. Triose-Phosphate Isomerase (EC 5.3.1.1), encoded by 633147.4.peg.105 or 633147.4.peg.1278 or 633147.4.peg.1717.
- Glyceraldehyde 3-phosphate + Nicotinamide adenine dinucleotide + hydrogenphosphate <-> 3-Phospho-D-glyceroyl phosphate + proton + Nicotinamide adenine dinucleotide - reduced in the cytosol. Glyceraldehyde-3-Phosphate Dehydrogenase (EC 1.2.1.12, 1.2.1.59), encoded by 633147.4.peg.1280.
- 3-Phospho-D-glyceroyl phosphate + Water -> 3-Phospho-D-glycerate + proton + hydrogenphosphate in the cytosol. Acylphosphatase (EC 3.6.1.7), encoded by g.2670.peg.1305.
- 3-Phospho-D-glycerate + ATP <-> 3-Phospho-D-glyceroyl phosphate + ADP in the cytosol. Phosphoglycerate Kinase (EC 2.7.2.3), encoded by 633147.4.peg.1279.
- D-Glycerate 2-phosphate <-> 3-Phospho-D-glycerate in the cytosol. Phosphoglycerate Mutase (EC 5.4.2.1, 5.4.2.11, 5.4.2.12), encoded by 633147.4.peg.242 or 633147.4.peg.406.
- D-Fructose 1,6-bisphosphate + Water -> D-Fructose 6-phosphate + hydrogenphosphate in the cytosol. Fructose-Bisphosphatase (EC 3.1.3.11), encoded by 633147.4.peg.1054.
- D-Glucose 6-phosphate <-> D-Fructose 6-phosphate in the cytosol. Glucose-6-Phosphate Isomerase (EC 5.3.1.9), encoded by 633147.4.peg.1430 or 633147.4.peg.1753.
- D-Glucose 1-phosphate <-> D-Glucose 6-phosphate in the cytosol. Phosphoglucomutase (EC 5.4.2.2, 5.4.2.5, 5.4.2.8), no gene assigned.
- Water + Salicin 6-phosphate -> 2-(Hydroxymethyl)phenol + beta-D-glucose 6-phosphate in the cytosol. Salicin 6 phosphate glucohydrolase, encoded by g.2670.peg.1045 or g.2670.peg.1045.
- Arbutin 6-phosphate + Water -> D-Glucose 6-phosphate + Hydroquinone in the cytosol. Arbutin 6-phosphate glucohydrolase (EC 3.2.1.86), encoded by g.2670.peg.1045.
- Arbutin 6-phosphate + Water -> beta-D-glucose 6-phosphate + Hydroquinone in the cytosol. Arbutin 6-phosphate glucohydrolase, encoded by g.2670.peg.1045 or g.2670.peg.1045.
- ethanol + Nicotinamide adenine dinucleotide <-> acetaldehyde + proton + Nicotinamide adenine dinucleotide - reduced in the cytosol. alcohol dehydrogenase (ethanol) (EC 1.1.1.1, 1.1.1.71), encoded by (g.2670.peg.443 or g.2670.peg.1429 or g.2670.peg.1367 or g.2670.peg.677 or g.2670.peg.1333) or (g.2670.peg.443 or g.2670.peg.1429 or g.2670.peg.1367 or g.2670.peg.677 or g.2670.peg.1333).
- 6-Phospho-beta-D-glucosyl-(1,4)-D-glucose + Water -> D-Glucose 6-phosphate + D-glucose in the cytosol. 6-phospho-beta-glucosidase, encoded by g.2670.peg.1045 or g.2670.peg.1045.
- beta D-glucose <-> D-glucose in the cytosol. aldose 1-epimerase (glucose), reversible, encoded by g.2670.peg.400.
- ATP + D-glucose -> ADP + D-Glucose 6-phosphate + proton in the cytosol. Hexokinase (D-Glucose:ATP) (EC 2.7.1.1, 2.7.1.2), encoded by 633147.4.peg.532.
- D-Glycerate 2-phosphate <-> Water + Phosphoenolpyruvate in the cytosol. Enolase (EC 4.2.1.11), encoded by 633147.4.peg.356.
- ADP + proton + Phosphoenolpyruvate -> ATP + pyruvate in the cytosol. Pyruvate Kinase (EC 2.7.1.40), encoded by g.2670.peg.1761.
- (S)-lactate + Nicotinamide adenine dinucleotide <-> proton + Nicotinamide adenine dinucleotide - reduced + pyruvate in the cytosol. L-Lactate Dehydrogenase (EC 1.1.1.27), encoded by g.2670.peg.1037 or g.2670.peg.1037.
- ATP + hydrogenphosphate + pyruvate -> AMP + proton + Phosphoenolpyruvate + Diphosphate in the cytosol. Pyruvate,phosphate dikinase. (EC 2.7.9.1), encoded by g.2670.peg.1494.
- ATP + D-Fructose 1-phosphate -> ADP + D-Fructose 1,6-bisphosphate + proton in the cytosol. fructose-1-phosphate kinase (EC 2.7.1.56), encoded by 633147.4.peg.358 or 633147.4.peg.785.
- ATP + D-Glucose 1-phosphate + proton -> ADP alpha-D-glucoside(2-) + Diphosphate in the cytosol. glucose-1-phosphate adenylyltransferase (EC 2.7.7.27), encoded by g.2670.peg.511 and g.2670.peg.841.
- ATP + beta D-glucose -> ADP + beta-D-glucose 6-phosphate + proton in the cytosol. ATPD-glucose 6-phosphotransferase, encoded by g.2670.peg.1053.
- GTP + Oxaloacetate -> carbon dioxide + GDP + Phosphoenolpyruvate in the cytosol. Phosphoenolpyruvate Carboxykinase (GTP), encoded by g.2670.peg.1792.
- ATP + D-Tagatose 6-phosphate -> ADP + proton + D-Tagatose 1,6-biphosphate in the cytosol. Phosphofructokinase (EC 2.7.1.11, 2.7.1.144, 2.7.1.56), encoded by (unknown gene and (g.2670.peg.1294 or g.2670.peg.1528)) or (g.2670.peg.744 or g.2670.peg.1239).